One subsystem of Path2Models BMID000000142453, a genome-scale metabolic model of Alteromonas macleodii (strain Black Sea 11): 27 reactions and 46 genes.
The model assigns no subsystems; reactions are grouped by the KEGG pathway of their KEGG reaction, so a group may be only a fragment of its pathway. Arrows are two-way because the pipeline did not curate directions.

reaction | equation | compartment | EC | gene rule | PMID
Succinate:CoA ligase (ADP-forming) | ADP + phosphate + succinyl-CoA(5-) <-> CoA + succinate(2-) + ATP | intracellular | 6.2.1.4, 6.2.1.5 | AMBLS11_08920 or AMBLS11_08925 | -
Succinate:(acceptor) oxidoreductase | H(+) + succinate(2-) + FAD <-> H(+) + FADH2 + fumarate(2-) | intracellular | 1.3.5.1, 1.3.99.1 | AMBLS11_08890 or AMBLS11_08895 or AMBLS11_08900 or AMBLS11_08905 | -
(S)-malate hydro-lyase (fumarate-forming) | H2O + fumarate(2-) <-> (S)-malate | intracellular | 4.2.1.2 | AMBLS11_14770 | -
(S)-malate:NAD+ oxidoreductase | H(+) + NADH(2-) + oxaloacetate <-> NAD(+) + (S)-malate | intracellular | 1.1.1.299, 1.1.1.37, 1.1.1.38 | AMBLS11_15970 | -
succinyl-CoA:malate CoA-transferase | succinyl-CoA(5-) + (S)-malate <-> (S)-malyl-CoA + succinate(2-) | intracellular | 2.8.3.- | AMBLS11_08920 or AMBLS11_08925 | -
(S)-3-Hydroxybutanoyl-CoA:NAD+ oxidoreductase | H(+) + NADH(2-) + acetoacetyl-CoA(4-) <-> (S)-3-hydroxybutanoyl-CoA(4-) + NAD(+) | intracellular | 1.1.1.157, 1.1.1.211, 1.1.1.35 | AMBLS11_02585 or AMBLS11_05865 or AMBLS11_07980 | -
(S)-3-Hydroxybutanoyl-CoA hydro-lyase | H2O + crotonoyl-CoA(4-) <-> (S)-3-hydroxybutanoyl-CoA(4-) | intracellular | 4.2.1.-, 4.2.1.116, 4.2.1.17, 4.2.1.55 | AMBLS11_02585 or AMBLS11_05865 or AMBLS11_11620 or AMBLS11_13355 | -
5-methyltetrahydrofolate:NAD+ oxidoreductase | H(+) + NADH(2-) + (6R)-5,10-methylenetetrahydrofolate <-> 5-methyltetrahydrofolate(2-) + NAD(+) | intracellular | 1.5.1.20 | AMBLS11_16725 | -
isocitrate hydro-lyase (cis-aconitate-forming) | H2O + cis-aconitate(3-) <-> isocitrate(3-) | intracellular | 4.2.1.3 | AMBLS11_01705 or AMBLS11_03295 or AMBLS11_03325 or AMBLS11_14570 | -
Isocitrate:NADP+ oxidoreductase (decarboxylating) | CO(2) + 2-oxoglutarate + NADPH <-> NADP(+) + isocitrate(3-) | intracellular | 1.1.1.42 | AMBLS11_08360 or AMBLS11_04455 | -
3-oxopropanoate:NADP+ oxidoreductase (CoA-malonylating) | H(+) + malonyl-CoA(5-) + NADPH <-> CoA + 3-oxopropanoate + NADP(+) | intracellular | 1.2.1.-, 1.2.1.18, 1.2.1.75 | AMBLS11_15330 | -
5,10-methylenetetrahydrofolate:NADP+ oxidoreductase | (6R)-5,10-methylenetetrahydrofolate + NADP(+) <-> (6R)-5,10-methenyltetrahydrofolate + NADPH | intracellular | 1.5.1.5 | AMBLS11_12750 | -
5,10-Methenyltetrahydrofolate 5-hydrolase (decyclizing) | H2O + (6R)-5,10-methenyltetrahydrofolate <-> H(+) + 10-formyltetrahydrofolate(2-) | intracellular | 3.5.4.9, 6.3.4.3 | AMBLS11_12750 | -
Formate:tetrahydrofolate ligase (ADP-forming) | ATP + formate + (6S)-5,6,7,8-tetrahydrofolate <-> 10-formyltetrahydrofolate(2-) + ADP + phosphate | intracellular | 3.5.4.9, 6.3.4.3 | AMBLS11_10020 or AMBLS11_18155 | -
citrate hydro-lyase (cis-aconitate-forming) | H2O + cis-aconitate(3-) <-> citrate | intracellular | 4.2.1.3, 4.2.1.4 | AMBLS11_01705 or AMBLS11_03295 or AMBLS11_03325 or AMBLS11_14570 | -
acetyl-CoA:oxaloacetate C-acetyltransferase [(pro-S)-carboxymethyl-forming, ADP-phosphorylating] | CoA + citrate + ATP <-> acetyl-CoA(4-) + oxaloacetate + ADP + phosphate | intracellular | 2.3.3.8, 4.1.3.6 | AMBLS11_08885 | -
Acetate:CoA ligase (AMP-forming) | diphosphate(3-) + AMP + acetyl-CoA(4-) <-> CoA + acetate + ATP | intracellular | 6.2.1.1 | AMBLS11_16090 | -
ATP:acetate phosphotransferase | acetyl phosphate(2-) + ADP <-> acetate + ATP | intracellular | 2.7.2.1, 2.7.2.15 | AMBLS11_06740 | -
Acetyl-CoA:acetyl-CoA C-acetyltransferase | CoA + acetoacetyl-CoA(4-) <-> 2 acetyl-CoA(4-) | intracellular | 2.3.1.16, 2.3.1.9 | AMBLS11_07660 or AMBLS11_07985 | -
acetyl-CoA:phosphate acetyltransferase | CoA + acetyl phosphate(2-) <-> acetyl-CoA(4-) + phosphate | intracellular | 2.3.1.8 | AMBLS11_06745 | -
Acetyl-CoA:carbon-dioxide ligase (ADP-forming) | H(+) + malonyl-CoA(5-) + ADP + phosphate <-> acetyl-CoA(4-) + ATP + bicarbonate | intracellular | 6.4.1.2 | AMBLS11_04630 or AMBLS11_11480 or AMBLS11_18075 or AMBLS11_18080 | -
Pyruvate:carbon-dioxide ligase (ADP-forming) | pyruvate + ATP + bicarbonate <-> H(+) + oxaloacetate + ADP + phosphate | intracellular | 6.4.1.1 | AMBLS11_05185 or AMBLS11_05190 or AMBLS11_05195 | -
phosphate:oxaloacetate carboxy-lyase (adding phosphate;phosphoenolpyruvate-forming) | H(+) + oxaloacetate + phosphate <-> CO(2) + H2O + phosphoenolpyruvate | intracellular | 4.1.1.31 | AMBLS11_15960 or AMBLS11_18210 | -
pyruvate:ferredoxin 2-oxidoreductase (CoA-acetylating) | H(+) + CO(2) + reduced ferredoxin + acetyl-CoA(4-) <-> CoA + oxidized ferredoxin + pyruvate | intracellular | 1.2.7.-, 1.2.7.1 | AMBLS11_13920 or AMBLS11_13925 or AMBLS11_13930 | -
2-oxoglutarate:ferredoxin oxidoreductase (decarboxylating) | 2 H(+) + CO(2) + 2 reduced ferredoxin + succinyl-CoA(5-) <-> CoA + 2 oxidized ferredoxin + 2-oxoglutarate | intracellular | 1.2.7.3 | AMBLS11_08910 or AMBLS11_08915 or AMBLS11_13920 | -
ATP:pyruvate,water phosphotransferase | H2O + pyruvate + ATP <-> 2 H(+) + AMP + phosphoenolpyruvate + phosphate | intracellular | 2.7.9.2 | AMBLS11_08300 or AMBLS11_11050 | -
3-Hydroxypropionyl-CoA hydro-lyase | H2O + acryloyl-CoA(4-) <-> 3-hydroxypropanoyl-CoA(4-) | intracellular | 4.2.1.116, 4.2.1.17 | AMBLS11_02585 or AMBLS11_05865 or AMBLS11_11620 or AMBLS11_13355 | -

Genes: AMBLS11_16090, AMBLS11_08920, AMBLS11_08925, AMBLS11_14770, AMBLS11_01705, AMBLS11_03295, AMBLS11_03325, AMBLS11_14570, AMBLS11_15970, AMBLS11_02585, AMBLS11_05865, AMBLS11_07980, AMBLS11_11620, AMBLS11_13355, AMBLS11_07660, AMBLS11_07985, AMBLS11_06745, AMBLS11_06740, AMBLS11_08360, AMBLS11_04455, AMBLS11_15960, AMBLS11_18210, AMBLS11_08300, AMBLS11_11050, AMBLS11_04630, AMBLS11_11480, AMBLS11_18075, AMBLS11_18080, AMBLS11_15330, AMBLS11_08890, AMBLS11_08895, AMBLS11_08900, AMBLS11_08905, AMBLS11_16725, AMBLS11_12750, AMBLS11_10020, AMBLS11_18155, AMBLS11_13920, AMBLS11_13925, AMBLS11_13930, AMBLS11_08885, AMBLS11_05185, AMBLS11_05190, AMBLS11_05195, AMBLS11_08910, AMBLS11_08915

Subsystem: Carbon fixation pathways in prokaryotes